One subsystem of BPE_RA8 (Devlin-Moyer/macaw), a genome-scale metabolic model of an organism or community that the file does not name: 6 reactions and 7 genes.

1. aspartate semialdehyde dehydrogenase;aspartate-semialdehyde dehydrogenase;aspartate-beta-semialdehyde dehydrogenase, EC 1.2.1.11
   L-aspartate-semialdehyde + NADP+ + phosphate <-> L-aspartyl-4-phosphate + NADPH + H+  (system)
   Genes: BP1484

2. aspartate kinase;aspartokinase, EC 2.7.2.4
   ATP + L-aspartate <-> ADP + L-aspartyl-4-phosphate  (system)
   Genes: BP1913

3. 4-hydroxy-tetrahydrodipicolinate synthase, EC 4.3.3.7
   L-aspartate-semialdehyde + pyruvate -> (2S,4S)-4-hydroxy-2,3,4,5-tetrahydrodipicolinate + H+ + H2O  (system)
   Genes: BP1570 or BP3687
   Evidence: PMID 20503968

4. 4-hydroxy-tetrahydrodipicolinate reductase, EC 1.17.1.8
   (2S,4S)-4-hydroxy-2,3,4,5-tetrahydrodipicolinate + NADPH + H+ -> (S)-2,3,4,5-tetrahydrodipicolinate + NADP+ + H2O  (system)
   Genes: BP2509
   Evidence: PMID 4378965

5. diaminopimelate epimerase, EC 5.1.1.7
   L,L-diaminopimelate <-> meso-diaminopimelate  (system)
   Genes: BP3074

6. diaminopimelate decarboxylase, EC 4.1.1.20
   meso-diaminopimelate + H+ -> CO2 + L-lysine  (system)
   Genes: BP3653

Subsystem: L-lysine biosynthesis II